Sulfur cycle - Alteromonas macleodii Black Sea 11
KEGG pathway amk01320
Organism: Alteromonas macleodii Black Sea 11 (Prokaryotes > Bacteria > other Gammaproteobacteria > Alteromonas)
Genes are placed on KEGG's reference pathway by orthology. The organism may not use every step.
Class: Pathway map

Sulfur is one of the six most common chemical elements CHNOPS that constitute living organisms. This map shows a biogeochemical cycle of sulfur compounds and how different microorganisms are responsible for chemical transformations under different environments including atmospheric, hydrospheric and lithospheric environments. Details of chemical reactions and responsible enzymes are shown in map00920 for Sulfur metabolism. Here chemical transformations are represented by KEGG modules, including sulfur reduction from elemental sulfur to hydrogen sulfide by sulfur-reducing bacteria and archaea, sulfide oxidation from hydrogen sulfide to elemental sulfur by sulfur-oxidizing phototrophs, sulfur oxidataion from thiosulfate to sulfate by sulfur-oxidizing chemotrophs, dissimilatory sulfate reduction by sulfate-reducing bacteria and archaea, and assimilatory sulfate reduction by both prokaryotes and eukaryotes excluding animals.

Assimilatory sulfate reduction, sulfate => H2S (module M00176, complete in this genome):
(1) Sulfate => Adenylyl sulfate. ATP + Sulfate <=> Diphosphate + Adenylyl sulfate (R00529, EC 2.7.7.4). Catalysed by sulfate adenylyltransferase subunit 1: AMBLS11_05785; sulfate adenylyltransferase subunit 2: AMBLS11_05800.
(2) Adenylyl sulfate => 3'-Phosphoadenylyl sulfate. ATP + Adenylyl sulfate <=> ADP + 3'-Phosphoadenylyl sulfate (R00509, EC 2.7.1.25). Catalysed by adenylylsulfate kinase: AMBLS11_05795.
(3) 3'-Phosphoadenylyl sulfate => Sulfite. Thioredoxin + 3'-Phosphoadenylyl sulfate <=> Thioredoxin disulfide + Sulfite + Adenosine 3',5'-bisphosphate (R02021, EC 1.8.4.8). Catalysed by phosphoadenosine phosphosulfate reductase: AMBLS11_15565.
(4) Sulfite => Hydrogen sulfide. Hydrogen sulfide + 3 NADP+ + 3 H2O <=> Sulfite + 3 NADPH + 3 H+ (R00858, EC 1.8.1.2). Catalysed by sulfite reductase (NADPH) flavoprotein alpha-component: AMBLS11_15575, AMBLS11_16905; sulfite reductase (NADPH) hemoprotein beta-component: AMBLS11_15570.

Further reactions:
Hydrogen sulfide => L-Cysteine. O-Acetyl-L-serine + Hydrogen sulfide <=> L-Cysteine + Acetate (R00897, EC 2.5.1.47). Catalysed by cysteine synthase: AMBLS11_10105.

Modules complete in this genome:
Cysteine biosynthesis, serine => cysteine (M00021)
Assimilatory sulfate reduction, sulfate => H2S (M00176)
